One subsystem of Generated by homology with MetaCyc database (JunGeng/Microbiota-D3), a genome-scale metabolic model of an organism or community that the file does not name: 3 reactions and 3 genes.

reaction | equation | compartment | EC | gene rule | PMID
L-asparaginase | L-asparagine + H2O => ammonium + L-aspartate | system | 3.5.1.38, 3.5.1.1 | WP_004608872.1 | -
aspartate aminotransferase;aspartate transaminase | 2-oxoglutarate + L-aspartate <=> L-glutamate + oxaloacetate | system | 2.6.1.1 | WP_039903621.1 | -
L-asparaginase | N4-(beta-N-acetyl-D-glucosaminyl)-L-asparagine + H2O => L-aspartate + N-acetyl-beta-glucosaminylamine + H+ | system | 3.5.1.26 | WP_039904807.1 | -

Genes: WP_004608872.1, WP_039904807.1, WP_039903621.1

Subsystem: L-asparagine degradation III (mammalian)